Tropane, piperidine and pyridine alkaloid biosynthesis in Acidaminococcus fermentans (strain ATCC 25085 / DSM 20731 / VR4)
Subsystem of Path2Models BMID000000141191, a genome-scale metabolic model of Acidaminococcus fermentans (strain ATCC 25085 / DSM 20731 / VR4). It holds 5 reactions and 5 genes.
The model assigns no subsystems; reactions are grouped by the KEGG pathway of their KEGG reaction, so a group may be only a fragment of its pathway. Arrows are two-way because the pipeline did not curate directions.

reaction | equation | compartment | EC | gene rule | PMID
MNXR32168_i: L-Phenylalanine:2-oxoglutarate aminotransferase | 2-oxoglutarate + L-phenylalanine ⇌ keto-phenylpyruvate + L-glutamate | intracellular | 2.6.1.1, 2.6.1.24, 2.6.1.42, 2.6.1.5, 2.6.1.57, 2.6.1.58, 2.6.1.60, 2.6.1.7, 2.6.1.9 | ACFER_RS04815 [Acfer_0918] or ACFER_RS02545 [Acfer_0482] or ACFER_RS03750 [Acfer_0715] | -
MNXR8072_i: L-phenylalanine:pyruvate aminotransferase | pyruvate + L-phenylalanine ⇌ keto-phenylpyruvate + L-alanine zwitterion | intracellular | 2.6.1.58 | ACFER_RS02545 [Acfer_0482] or ACFER_RS03750 [Acfer_0715] or ACFER_RS04815 [Acfer_0918] | -
MNXR317_i: (S)-2-Amino-6-oxohexanoate hydro-lyase (spontaneous) | H(+) + H2O + L-1-piperideine-6-carboxylate ⇌ allysine zwitterion | intracellular | 1.4.1.18 | - | -
MNXR7284_i: L-Lysine:NAD+ 6-oxidoreductase (deaminating) | H2O + L-lysinium(1+) + NAD(+) ⇌ H(+) + NADH(2-) + NH4(+) + allysine zwitterion | intracellular | 1.4.1.18 | MetaCyc_GHUL_1965_MONOMER | -
MNXR3346_i: L-lysine carboxy-lyase (cadaverine-forming) | H(+) + L-lysinium(1+) ⇌ CO(2) + cadaverine | intracellular | 4.1.1.18 | MetaCyc_GHUL_142_MONOMER | -